Phenylalanine, tyrosine and tryptophan biosynthesis in an organism or community that the file does not name
Subsystem of PS_utrecht_gapfilled_RCH2-N-Acetyl-D-glucosamine (NJPBioInfoProjects/bf768_final_project_psimiae_database), a genome-scale metabolic model of an organism or community that the file does not name. It holds 8 reactions.
The model file names no subsystems; reactions are grouped by the subsystem or pathway that their identifiers have in BiGG, VMH, KEGG or MetaCyc, so a group may be only a fragment of its pathway.

reaction | equation | compartment | EC | gene rule | PMID
rxn00726_c0: chorismate pyruvate-lyase (amino-accepting; anthranilate-forming) | Chorismate + NH3 => H2O + Pyruvate + Anthranilate + H+ | cytosol | 4.1.3.27 | - | -
rxn00791_c0: N-(5-Phospho-D-ribosyl)anthranilate:pyrophosphate phosphoribosyl-transferase | Anthranilate + PRPP => PPi + N-5-phosphoribosyl-anthranilate + H+ | cytosol | 2.4.2.18 | - | -
rxn02508_c0: N-(5-Phospho-beta-D-ribosyl)anthranilate ketol-isomerase | N-5-phosphoribosyl-anthranilate => 1-(2-carboxyphenylamino)-1-deoxyribulose 5-phosphate | cytosol | 5.3.1.24 | - | -
rxn02507_c0: 1-(2-Carboxyphenylamino)-1-deoxy-D-ribulose-5-phosphate carboxy-lyase(cyclizing) | H+ + 1-(2-carboxyphenylamino)-1-deoxyribulose 5-phosphate => CO2 + H2O + Indoleglycerol phosphate | cytosol | 4.1.1.48 | - | -
rxn01682_c0: (1S,2R)-1-C-(indol-3-yl)glycerol 3-phosphate D-glyceraldehyde-3-phosphate-lyase | Indoleglycerol phosphate => indol + Glyceraldehyde3-phosphate | cytosol | 4.2.1.20, 4.1.2.8 | - | -
rxn01256_c0: Chorismate pyruvatemutase | Chorismate => Prephenate | cytosol | 5.4.99.5 | - | -
rxn01000_c0: prephenate hydro-lyase (decarboxylating; phenylpyruvate-forming) | H+ + Prephenate => Phenylpyruvate + CO2 + H2O | cytosol | 4.2.1.51, 4.2.1.91 | - | -
rxn01269_c0: Prephenate:NADP+ oxidoreductase(decarboxylating) | NADP + Prephenate => NADPH + p-hydroxyphenylpyruvate + CO2 | cytosol | 1.3.1.13 | - | -